blankName (saracardoso/Metabolic_Models): Fatty acid oxidation (part 1 of 3)
Organism: Homo sapiens
455 reactions and 65 genes.

reaction | equation | compartment | EC | gene rule | PMID
Transport into the Mitochondria (Carnitine) | ocosatetraenoylcarnitine [cytosol] <-> ocosatetraenoylcarnitine [mitochondria] | several | - | SLC25A20 | -
Aldehyde Dehydrogenase (Pristanal, NAD) | H2O + NAD+ + 2(S)-pristanal -> 2 H+ + NADH + pristanic acid | cytosol | - | ALDH3A2 | 11591435, 8528251
Fatty-Acid- Coenzyme A Ligase | ATP + CoA + pristanic acid -> AMP + PPi + Pristanoyl Coenzyme A | cytosol | 6.2.1.3 | SLC27A2 | 11591435
Transport into the Mitochondria (Carnitine) | eicosanoylcarnitine [cytosol] <-> eicosanoylcarnitine [mitochondria] | several | - | SLC25A20 | -
C160 Transport into the Mitochondria | L-palmitoylcarnitine [cytosol] <-> L-palmitoylcarnitine [mitochondria] | several | - | SLC25A20 | 14598172
C161 Transport into the Mitochondria | palmitoleoyl-carnitine [cytosol] <-> palmitoleoyl-carnitine [mitochondria] | several | 2.3.1.21 | SLC25A20 | -
C180 Transport into the Mitochondria | stearoylcarnitine [cytosol] <-> stearoylcarnitine [mitochondria] | several | - | SLC25A20 | 14598172
Arachidonic Acid Transport into the Mitochondria | arachidonyl-carnitine [cytosol] <-> arachidonyl-carnitine [mitochondria] | several | - | SLC25A20 | 14598172
C226 Transport into the Mitochondria | docosahexaenoylcarnitine [cytosol] <-> docosahexaenoylcarnitine [mitochondria] | several | - | - | 14598172
Transport into the Mitochondria (Carnitine) | (7Z,10Z,13Z,16Z,19Z)-docosapentaenoylcarnitine [cytosol] <-> (7Z,10Z,13Z,16Z,19Z)-docosapentaenoylcarnitine [mitochondria] | several | - | SLC25A20 | -
Transport into the Mitochondria (Carnitine) | (4Z,7Z,10Z,13Z,16Z)-docosapentaenoylcarnitine [cytosol] <-> (4Z,7Z,10Z,13Z,16Z)-docosapentaenoylcarnitine [mitochondria] | several | 3.5.4.12 | SLC25A20 | -
Transport into the Mitochondria (Carnitine) | eicosatrienoylcarnitine [cytosol] <-> eicosatrienoylcarnitine [mitochondria] | several | - | SLC25A20 | -
Transport of 2, 6 Dimethylheptanoyl Carnitine, Mitochondrial | 2,6-dimethylheptanoyl-carnitine [cytosol] -> 2,6-dimethylheptanoyl-carnitine [mitochondria] | several | 2.5.1.1 | - | - Closed in the default model.
4, 8 Dimethylnonanoyl Carnitine Transport, Mitochondrial | 4,8-dimethylnonanoylcarnitine [cytosol] -> 4,8-dimethylnonanoylcarnitine [mitochondria] | several | 2.3.1.21 | - | 9299016, 9819701 Closed in the default model.
Transport of 8Z,11Z,14Z,17Z-Eicosatetraenoylcarnitine, Mitochondrial | (8Z,11Z,14Z,17Z)-eicosatetraenoylcarnitine [cytosol] <-> (8Z,11Z,14Z,17Z)-eicosatetraenoylcarnitine [mitochondria] | several | - | SLC25A20 | -
Fatty-Acid- Coenzyme A Ligase | ATP + CoA + elaidate <-> (2E)-octadecenoyl-CoA + AMP + PPi | cytosol | 6.2.1.3 | ACSL1 | 15292367
Carnitine O-Palmitoyltransferase | (2E)-octadecenoyl-CoA + L-carnitine -> (9E)-octadecenoylcarnitine + CoA | cytosol | 2.3.1.21 | CPT1A or CPT1C or CPT1B | - Closed in the default model.
Transport of (9E)-Octadecenoylcarnitine, Mitochondrial | (9E)-octadecenoylcarnitine [cytosol] <-> (9E)-octadecenoylcarnitine [mitochondria] | several | 2.3.1.21 | SLC25A20 | -
Carnitine Transferase | (9E)-octadecenoylcarnitine + CoA <-> (2E)-octadecenoyl-CoA + L-carnitine | mitochondria | 2.6.1.1 | CPT2 | -
Beta Oxidation Fatty Acid | (2E)-octadecenoyl-CoA + 5 CoA + 4 FAD + 5 H2O + 5 NAD+ -> 5 acetyl-CoA + 4 FADH2 + 5 H+ + 5 NADH + octanoyl-CoA | mitochondria | 4.2.1.74 | ACADM or ACADS | -
Acetyl Coenzyme A C-Acyltransferase | CoA + 3-Oxo-Cis-8-Tetradecenoyl Coenzyme A <-> acetyl-CoA + Cis-6-Dodecenoyl Coenzyme A | mitochondria | 2.3.1.16 | HADHA or HADHB or ACAA2 | 10407780, 7775433
Acyl Coenzyme A Oxidase | O2 + Cis-6-Dodecenoyl Coenzyme A -> H2O2 + trans,cis-lauro-2,6-dienoyl-CoA | mitochondria | 1.3.3.6 | ACOX1 | 11356164, 7775433
Beta Oxidation of Med/Long Chain Fatty Acid | 3 CoA + 3 FAD + 3 H2O + 3 NAD+ + octanoyl-CoA -> 4 acetyl-CoA + 3 FADH2 + 3 H+ + 3 NADH | mitochondria | 1.3.99.3 | ACADM or ACADS | 2565344, 3035565
Trans-Oct-2-Enoyl Coenzyme A Reductase | NADP+ + octanoyl-CoA <-> (2E)-octenoyl-CoA + H+ + NADPH | mitochondria | 1.3.1.38 | PECR or MECR | 12654921
Acyl-CoA Oxidase | octanoyl-CoA + ubiquinone -> (2E)-octenoyl-CoA + ubiquinol | mitochondria | 1.3.3.6 | ACOX3 or ACOX1 | 17603022, 1774065, 3597357, 6240978, 7876265
Fatty Acid Beta Oxidation (C8->C6), Mitochondrial | CoA + FAD + H2O + NAD+ + octanoyl-CoA -> acetyl-CoA + FADH2 + H+ + hexanoyl-CoA + NADH | mitochondria | - | ACADM and ECHS1 and HADH and ACAA2 | 20195903, 20490924, 17143551
Trans-Hex-2-Enoyl Coenzyme A Reductase | (2E)-hexenoyl-CoA + H+ + NADPH <-> hexanoyl-CoA + NADP+ | mitochondria | 1.3.1.38 | PECR or MECR | 12654921
Acyl-CoA Oxidase | hexanoyl-CoA + ubiquinone -> (2E)-hexenoyl-CoA + ubiquinol | mitochondria | 1.3.3.6 | ACOX3 or ACOX1 | 17603022, 1774065, 3597357, 6240978, 7876265
Fatty Acid Beta Oxidation (C6:1->C4:0), Mitochondrial | (2E)-hexenoyl-CoA + CoA + H2O + NAD+ -> acetyl-CoA + butyryl-CoA + H+ + NADH | mitochondria | - | ECHS1 and HADH and ACAA2 | 20195903, 20490924, 17143551
Fatty Acid Beta Oxidation (C4->C2), Mitochondrial | butyryl-CoA + CoA + FAD + H2O + NAD+ -> 2 acetyl-CoA + FADH2 + H+ + NADH | mitochondria | - | ACADS and ECHS1 and HADH and ACAA2 | 20195903, 20490924, 17143551
Fatty Acid Beta Oxidation (C6->C4), Mitochondrial | CoA + FAD + H2O + hexanoyl-CoA + NAD+ -> acetyl-CoA + butyryl-CoA + FADH2 + H+ + NADH | mitochondria | - | ACADM and ECHS1 and HADH and ACAA2 | 20195903, 20490924, 17143551
Acyl-Coenzyme A Hydrolase, Mitochondrial | H2O + hexanoyl-CoA -> CoA + H+ + Hexanoate (N-C6:0) | mitochondria | - | - | - Closed in the default model.
C161 Transport into the Mitochondria | CoA + hexadecenoylcarnitine(9) <-> (2E)-hexadecenoyl-CoA + L-carnitine | mitochondria | 2.3.1.21 | CPT2 | -
Beta Oxidation Fatty Acid | (2E)-hexadecenoyl-CoA + 4 CoA + 3 FAD + 4 H2O + 4 NAD+ -> 4 acetyl-CoA + 3 FADH2 + 4 H+ + 4 NADH + octanoyl-CoA | mitochondria | 4.2.1.74 | ACADM or ACADS | -
Trans-Hexadec-2-Enoyl Coenzyme A Reductase | NADP+ + palmitoyl-CoA <-> (2E)-hexadecenoyl-CoA + H+ + NADPH | mitochondria | 1.3.1.38 | PECR or MECR | 12654921
Transport of Octadecenoyl Coenzyme A into Mitochondrial Matrix | CoA + octadecenoylcarnitine(5) <-> L-carnitine + oleoyl-CoA | mitochondria | 2.3.1.21 | CPT2 | 1528846, 1988962
Carnitine Transferase | CoA + Alpha-Linolenyl Carnitine <-> L-carnitine + linolenoyl-CoA | mitochondria | - | CPT2 | -
Carnitine Transferase | CoA + (9Z,12Z,15Z,18Z,21Z)-tetracosapentaenoylcarnitine <-> L-carnitine + (9Z,12Z,15Z,18Z,21Z)-tetracosapentaenoyl-CoA | mitochondria | - | CPT2 | -
Carnitine Transferase | CoA + (6Z,9Z,12Z,15Z,18Z)-tetracosapentaenoylcarnitine <-> L-carnitine + (6Z,9Z,12Z,15Z,18Z)-tetracosapentaenoyl-CoA | mitochondria | - | CPT2 | -
Carnitine Transferase | CoA + (9Z,12Z,15Z,18Z)-tetracosatetraenoylcarnitine <-> L-carnitine + (9Z,12Z,15Z,18Z)-tetracosatetraenoyl-CoA | mitochondria | 3.6.1.15 | CPT2 | -
Active Transport | L-carnitine [mitochondria] + propanoyl-CoA [cytosol] -> L-carnitine [cytosol] + propanoyl-CoA [mitochondria] | several | - | - | 12133002, 4475632, 5810070 Closed in the default model.
Carnitine O-Palmitoyltransferase | L-carnitine + (2E)-hexadecenoyl-CoA -> CoA + hexadecenoylcarnitine(9) | cytosol | 2.3.1.21 | CPT1A or CPT1C or CPT1B | - Closed in the default model.
C161 Transport into the Mitochondria | hexadecenoylcarnitine(9) [cytosol] <-> hexadecenoylcarnitine(9) [mitochondria] | several | 2.3.1.21 | SLC25A20 | -
Transport of Octadecenoyl Coenzyme A into Mitochondrial Matrix | L-carnitine + oleoyl-CoA -> CoA + octadecenoylcarnitine(5) | cytosol | 2.3.1.21 | CPT1A or CPT1C or CPT1B | 1988962 Closed in the default model.
C181 Transport into the Mitochondria | octadecenoylcarnitine(5) [cytosol] <-> octadecenoylcarnitine(5) [mitochondria] | several | 2.3.1.21 | SLC25A20 | 14598172
Carnitine Octadecenoyl Transferase | CoA + octadecenoylcarnitine(5) -> L-carnitine + oleoyl-CoA | cytosol | - | - | 21749716 Closed in the default model.
Carnitine O-Palmitoyltransferase | L-carnitine + linolenoyl-CoA <-> CoA + Alpha-Linolenyl Carnitine | cytosol | 2.3.1.21 | CPT1A or CPT1C or CPT1B | -
Transport into the Mitochondria (Carnitine) | Alpha-Linolenyl Carnitine [cytosol] <-> Alpha-Linolenyl Carnitine [mitochondria] | several | - | SLC25A20 | -
Production of Decanoylcarnitine | decanoyl-CoA + L-carnitine <-> CoA + Decanoyl Carnitine | cytosol | - | CPT1A or CPT1C or CPT1B | 18767270, 18075239
Transport of Decanoyl Carnitine into Extra Cellular Space | Decanoyl Carnitine [cytosol] -> Decanoyl Carnitine [extracellular] | several | - | - | 19720082 Closed in the default model.
Production of Sebacoylcarnitine | L-carnitine + Sebacoyl Coenzyme A -> CoA + Sebacoyl Carnitine | cytosol | - | CPT1A or CPT1C or CPT1B | 20173117 Closed in the default model.
Transport of Sebacoyl Carnitine into Cytosol | Sebacoyl Carnitine [peroxisome] <-> Sebacoyl Carnitine [cytosol] | several | - | SLC25A20 | 18264800
Transport of Sebacoyl Carnitine into Extra Cellular Space | Sebacoyl Carnitine [cytosol] -> Sebacoyl Carnitine [extracellular] | several | - | - | 6959231, 3119938 Closed in the default model.
Production of 3-Ohdecanoylcarnitinec | L-carnitine + (S)-hydroxydecanoyl-CoA <-> CoA + 3-Hydroxydecanoylcarnitine | cytosol | - | CPT1A or CPT1C or CPT1B | 10657396, 15794660
Transport of 3-Hydroxydecanoyl Carnitine into Extra Cellular Space | 3-Hydroxydecanoylcarnitine [cytosol] -> 3-Hydroxydecanoylcarnitine [extracellular] | several | - | - | 19720082 Closed in the default model.
Production of Dodecanoylcarnitine | lauroyl-CoA + L-carnitine -> CoA + Lauroyl Carnitine | cytosol | - | CPT1A or CPT1C or CPT1B | 12828998, 9498103, 3955080 Closed in the default model.
Transport of Lauroyl Carnitine into Extra Cellular Space | Lauroyl Carnitine [cytosol] -> Lauroyl Carnitine [extracellular] | several | - | - | 21463612, 12828998, 9498103, 20026021 Closed in the default model.
Production of 3-Ohdodecanoylcarnitinec | L-carnitine + (S)-3-hydroxydodecanoyl-CoA <-> CoA + 3-Hydroxydodecanoylcarnitine | cytosol | - | CPT1A or CPT1C or CPT1B | 10657396, 15794660
Transport of 3-Hydroxydodecanoyl Carnitine into Extra Cellular Space | 3-Hydroxydodecanoylcarnitine [cytosol] -> 3-Hydroxydodecanoylcarnitine [extracellular] | several | - | - | 15535801 Closed in the default model.
Production of Myristoylcarnitine | L-carnitine + myristoyl-CoA <-> CoA + tetradecanoylcarnitine | cytosol | - | CPT1A or CPT1C or CPT1B | 19137688, 15653102, 12403251
Production of 3-Hydroxytetradecenoyl Carnitine | L-carnitine + 3-Hydroxy Tetradecenoyl-7 Coenzyme A <-> CoA + 3-Hydroxy Tetradecenoyl-7-Carnitine | cytosol | - | CPT1A or CPT1C or CPT1B | 21281499
Excretion of 3-Hydroxy Tetradecenoyl-7-Carnitine | 3-Hydroxy Tetradecenoyl-7-Carnitine [cytosol] -> 3-Hydroxy Tetradecenoyl-7-Carnitine [extracellular] | several | - | - | 21281499 Closed in the default model.
Production of Tetradecadienoylcarnitine | L-carnitine + Tetradecadienoyl Coenzyme A -> CoA + Tetradecadienoyl Carnitine | cytosol | - | CPT1A or CPT1C or CPT1B | 11433098 Closed in the default model.
Transport of Tetradecadienoyl Carnitine into Extra Cellular Space | Tetradecadienoyl Carnitine [cytosol] -> Tetradecadienoyl Carnitine [extracellular] | several | - | - | 19720082 Closed in the default model.
Production of 3-Hydroxytetradeca Dienoyl Carnitine | L-carnitine + 3-Hydroxy Trans5,8Tetradecadienoyl Coenzyme A <-> CoA + 3-Hydroxy Trans5,8Tetradecadienoyl Carnitine | cytosol | - | CPT1A or CPT1C or CPT1B | 21281499
Excretion of 3-Hydroxy Trans5,8Tetradecadienoyl Carnitine | 3-Hydroxy Trans5,8Tetradecadienoyl Carnitine [cytosol] -> 3-Hydroxy Trans5,8Tetradecadienoyl Carnitine [extracellular] | several | - | - | 21281499 Closed in the default model.
Production of 3-Hydroxytetradecanoylcarnitine | L-carnitine + (S)-3-hydroxytetradecanoyl-CoA <-> CoA + 3-Hydroxy-Tetradecanoyl Carnitine | cytosol | - | CPT1A or CPT1C or CPT1B | 15896654
Transport of 3-Hydroxy-Tetradecanoyl Carnitine into Extra Cellular Space | 3-Hydroxy-Tetradecanoyl Carnitine [cytosol] -> 3-Hydroxy-Tetradecanoyl Carnitine [extracellular] | several | - | - | 20583174 Closed in the default model.
Production of 3-Hydroxyhexadecenoylcarnitine | L-carnitine + 3-Hydroxyhexadecenoyl Coenzyme A <-> CoA + 3-Hydroxyhexadecenoylcarnitine | cytosol | - | CPT1A or CPT1C or CPT1B | 15794660
Transport of 3-Hydroxyhexadecenoyl Carnitine into Extra Cellular Space | 3-Hydroxyhexadecenoylcarnitine [cytosol] -> 3-Hydroxyhexadecenoylcarnitine [extracellular] | several | - | - | 19720082 Closed in the default model.
Production of 3-Hydroxy Hexadecadienoyl Carnitine | L-carnitine + 3-Hydroxy Trans7,10-Hexadecadienoyl Coenzyme A <-> CoA + 3-Hydroxy Trans7,10-Hexadecadienoyl Carnitine | cytosol | - | CPT1A or CPT1C or CPT1B | 21281499
Excretion of 3-Hydroxy Trans7,10-Hexadecadienoyl Carnitine | 3-Hydroxy Trans7,10-Hexadecadienoyl Carnitine [cytosol] -> 3-Hydroxy Trans7,10-Hexadecadienoyl Carnitine [extracellular] | several | - | - | 21281499 Closed in the default model.
Production of Hexadecanedioylcarnitine | L-carnitine + Hexadecanedioyl Coenzyme A <-> CoA + Hexadecanedioic Acid Mono-L-Carnitine Ester | cytosol | - | CPT1A or CPT1C or CPT1B | 20173117
Transport of Hexadecanedioic Acid Mono-L-Carnitine Ester into Extra Cellular Space | Hexadecanedioic Acid Mono-L-Carnitine Ester [cytosol] -> Hexadecanedioic Acid Mono-L-Carnitine Ester [extracellular] | several | - | - | 2064600 Closed in the default model.
Production of 3-Hydroxyhexadecanoylcarnitinec | L-carnitine + 3-Hydroxyhexadecanoyl Coenzyme A <-> CoA + 3-Hydroxyhexadecanoylcarnitine | cytosol | - | CPT1A or CPT1C or CPT1B | 15794660
Transport of 3-Hydroxyhexadecanoyl Carnitine into Extra Cellular Space | 3-Hydroxyhexadecanoylcarnitine [cytosol] -> 3-Hydroxyhexadecanoylcarnitine [extracellular] | several | - | - | 19720082 Closed in the default model.
Production of 3-Hydroxyoctadecadienoylcarnitine | L-carnitine + 3-Hydroxyoctadecadienoyl Coenzyme A <-> CoA + 3-Hydroxyoctadecadienoylcarnitine | cytosol | - | CPT1A or CPT1C or CPT1B | 15794660
Transport of 3-Hydroxyoctadecadienoyl Carnitine into Extra Cellular Space | 3-Hydroxyoctadecadienoylcarnitine [cytosol] -> 3-Hydroxyoctadecadienoylcarnitine [extracellular] | several | - | - | - Closed in the default model.
Production of 3-Hydroxyoctadecanoylcarnitine | L-carnitine + (S)-3-Hydroxyoctadecanoyl Coenzyme A <-> CoA + 3-Hydroxyoctadecanoyl Carnitine | cytosol | - | CPT1A or CPT1C or CPT1B | 7977144
Transport of 3-Hydroxyoctadecanoyl Carnitine into Extra Cellular Space | 3-Hydroxyoctadecanoyl Carnitine [cytosol] -> 3-Hydroxyoctadecanoyl Carnitine [extracellular] | several | - | - | 19720082 Closed in the default model.
Production of 3-Hydroxybytyryl Carnitinec | L-carnitine + (R)-3-hydroxybutanoyl-CoA <-> CoA + 3-Hydroxy Butyryl Carnitine | cytosol | - | CPT1A or CPT1C or CPT1B | 17442642
Transport of 3-Hydroxy Butyryl Carnitine into Extra Cellular Space | 3-Hydroxy Butyryl Carnitine [cytosol] -> 3-Hydroxy Butyryl Carnitine [extracellular] | several | - | - | 20157782, 17347912, 11489939 Closed in the default model.
Production of Isovalerylcarnitine | L-carnitine + isovaleryl-CoA <-> CoA + Isovaleryl Carnitine | cytosol | - | CPT1A or CPT1C or CPT1B | 20807522, 20591710
Transport of Isovaleryl Carnitine into the Extra Cellular Space | Isovaleryl Carnitine [cytosol] -> Isovaleryl Carnitine [extracellular] | several | - | - | 19720082 Closed in the default model.
Production of Tiglylcarnitine | L-carnitine + tiglyl-CoA <-> CoA + Tiglyl Carnitine | cytosol | - | CPT1A or CPT1C or CPT1B | 8930414, 14518824
Transport of Tiglyl Carnitine into the Extra Cellular Fluid | Tiglyl Carnitine [cytosol] -> Tiglyl Carnitine [extracellular] | several | - | - | 20157782 Closed in the default model.
Production of Hexanoylcarnitine | hexanoyl-CoA + L-carnitine -> CoA + Hexanoyl Carnitine | cytosol | - | CPT1A or CPT1C or CPT1B | 8214594, 8496747, 8491807 Closed in the default model.
Transport of Hexanoyl Carnitine into the Extra Cellular Fluid | Hexanoyl Carnitine [cytosol] -> Hexanoyl Carnitine [extracellular] | several | - | - | 19720082
Production of Adipoylcarnitine | L-carnitine + Adipoyl Coenzyme A -> CoA + Adipoyl Carnitine | cytosol | - | CPT1A or CPT1C or CPT1B | - Closed in the default model.
Transport of Adipoyl Carnitine into Cytosol | Adipoyl Carnitine [peroxisome] <-> Adipoyl Carnitine [cytosol] | several | - | SLC25A20 | 18264800
Transport of Adipoyl Carnitine into the Extra Cellular Fluid | Adipoyl Carnitine [cytosol] -> Adipoyl Carnitine [extracellular] | several | - | - | 19720082 Closed in the default model.
Production of Suberylcarnitine | L-carnitine + Suberyl Coenzyme A -> CoA + Suberyl Carnitine | cytosol | - | CPT1A or CPT1C or CPT1B | - Closed in the default model.
Transport of Suberyl Carnitine into the Extra Cellular Space | Suberyl Carnitine [cytosol] -> Suberyl Carnitine [extracellular] | several | - | - | 6959231 Closed in the default model.
Transport of Suberyl Carnitine into Cytosol | Suberyl Carnitine [peroxisome] <-> Suberyl Carnitine [cytosol] | several | - | SLC25A20 | 18264800
Formation of Dodecanedioyl Carnitine | L-carnitine + Dodecanedioyl Coenzyme A -> CoA + Dodecanedioyl Carnitine | cytosol | - | CPT1A or CPT1C or CPT1B | 16146704 Closed in the default model.
Excretion of Dodecanedioyl Carnitine | Dodecanedioyl Carnitine [cytosol] -> Dodecanedioyl Carnitine [extracellular] | several | - | - | 16146704 Closed in the default model.
Transport of Dodecanedioyl Carnitine into Cytosol | Dodecanedioyl Carnitine [peroxisome] <-> Dodecanedioyl Carnitine [cytosol] | several | - | SLC25A20 | 18264800
Malonylcoa->Malonylcarnitine | L-carnitine + malonyl-CoA -> CoA + Malonyl Carnitine | cytosol | - | CPT1A or CPT1C or CPT1B | 12651823, 18192268 Closed in the default model.
Transport of Malonyl Carnitine into Extra Cellular Space | Malonyl Carnitine [cytosol] -> Malonyl Carnitine [extracellular] | several | - | - | 19720082 Closed in the default model.
Succ->C4Dcc | L-carnitine + succinyl-CoA <-> CoA + Succinyl Carnitine | cytosol | - | CPT1A or CPT1C or CPT1B | 15060085
Transport of Succinyl Carnitine into Cytosol | Succinyl Carnitine [peroxisome] <-> Succinyl Carnitine [cytosol] | several | - | SLC25A20 | 18264800
Transport of Succinyl Carnitine into the Extra Cellular Space | Succinyl Carnitine [cytosol] -> Succinyl Carnitine [extracellular] | several | - | - | 9266369 Closed in the default model.
Production of Glutaryl Carnitine | H+ + L-carnitine + glutaryl-CoA <-> CoA + Glutaryl Carnitine | cytosol | - | CPT1A or CPT1C or CPT1B | 16602100
Transport of Glutaryl Carnitine into the Extra Cellular Fluid | Glutaryl Carnitine [cytosol] -> Glutaryl Carnitine [extracellular] | several | - | - | 19720082 Closed in the default model.
(3-Hydroxyisovalerylcoa->3-Hydroxyisovalerylcarnitine) | L-carnitine + 3-Hydroxyisovaleryl Coenzyme A <-> CoA + 3-Hydroxy-Isovaleryl Carnitine | cytosol | - | CPT1A or CPT1C or CPT1B | 8582058
Transport of 3-Hydroxy-Isovaleryl Carnitine into Extra Cellular Space | 3-Hydroxy-Isovaleryl Carnitine [cytosol] -> 3-Hydroxy-Isovaleryl Carnitine [extracellular] | several | - | - | 19720082 Closed in the default model.
Transport of 11-Octadecenoyl Carnitine into the Mitochondrial Matrix | L-carnitine + 11-Octadecenoyl Coenzyme A <-> CoA + 11-Octadecenoyl Carnitine | cytosol | - | CPT1A or CPT1C or CPT1B | -
Transport of 11-Octadecenoyl Carnitine into the Mitochondrial Matrix | 11-Octadecenoyl Carnitine [cytosol] <-> 11-Octadecenoyl Carnitine [mitochondria] | several | - | SLC25A20 | -
Transport of 11-Octadecenoyl Carnitine into the Mitochondrial Matrix | CoA + 11-Octadecenoyl Carnitine <-> L-carnitine + 11-Octadecenoyl Coenzyme A | mitochondria | - | CPT2 | -
Beta Oxidation Fatty Acid | 5 CoA + 4 FAD + 5 H2O + 5 NAD+ + 11-Octadecenoyl Coenzyme A -> 5 acetyl-CoA + 4 FADH2 + 5 H+ + 5 NADH + octanoyl-CoA | mitochondria | 4.2.1.74 | ACADM or ACADS | -
Fatty Acid Beta Oxidation (C18:1->C16:1), Mitochondrial | CoA + FAD + H2O + NAD+ + 11-Octadecenoyl Coenzyme A -> acetyl-CoA + FADH2 + H+ + NADH + palmitoleoyl-CoA | mitochondria | - | ACADVL and HADHA and HADHB | 20195903, 20490924, 17143551
Beta Oxidation Fatty Acid | 4 CoA + 3 FAD + 4 H2O + 4 NAD+ + palmitoleoyl-CoA -> 4 acetyl-CoA + 3 FADH2 + 4 H+ + 4 NADH + octanoyl-CoA | mitochondria | 4.2.1.74 | ACADM or ACADS | -
Fatty Acid Beta Oxidation (C16:1->C14:1), Mitochondrial | CoA + FAD + H2O + NAD+ + palmitoleoyl-CoA -> acetyl-CoA + FADH2 + H+ + NADH + 7-Tetradecenoyl Coenzyme A | mitochondria | - | ACADVL and HADHA and HADHB | 20195903, 20490924, 17143551
Fatty Acid Beta Oxidation (C14:1->C12:1), Mitochondrial | CoA + FAD + H2O + NAD+ + 7-Tetradecenoyl Coenzyme A -> acetyl-CoA + FADH2 + H+ + NADH + 5-Dodecenoyl Coenzyme A | mitochondria | - | ACADVL and HADHA and HADHB | 20195903, 20490924, 17143551
Fatty Acid Beta Oxidation (C12:1->C10:1), Mitochondrial | CoA + FAD + H2O + NAD+ + 5-Dodecenoyl Coenzyme A -> acetyl-CoA + FADH2 + H+ + NADH + trans-3-decenoyl-CoA | mitochondria | - | ACADM and ECHS1 and HADH and ACAA2 | 20195903, 20490924, 17143551
Fatty Acid Beta Oxidation (C14:1->C14:1Oh), Mitochondrial | FAD + H2O + 7-Tetradecenoyl Coenzyme A -> FADH2 + 3-Hydroxy Tetradecenoyl-7 Coenzyme A | mitochondria | - | ACADVL and HADHA | 21281499
Transport of 3-Hydroxytetradecenoyl Coenzyme A from Mitochondria into Cytosol | 3-Hydroxy Tetradecenoyl-7 Coenzyme A [mitochondria] <-> 3-Hydroxy Tetradecenoyl-7 Coenzyme A [cytosol] | several | - | DBI | 20511713, 11859412, 16908521, 8001684
Production of 3-Hydroxyhexadecenoylcoa | FAD + H2O + palmitoleoyl-CoA -> FADH2 + 3-Hydroxyhexadecenoyl Coenzyme A | mitochondria | - | ACADVL and HADHA | 9510849, 10657369
Transport of 3-Hydroxyhexadecenoylcoa from Mitochondria into the Cytosol | 3-Hydroxyhexadecenoyl Coenzyme A [mitochondria] <-> 3-Hydroxyhexadecenoyl Coenzyme A [cytosol] | several | - | DBI | 20511713, 11859412, 16908521, 8001684
Beta Oxidation of Fatty Acid | 5 CoA + 2 FAD + 5 H2O + linolenoyl-CoA + 5 NAD+ -> 5 acetyl-CoA + 2 FADH2 + 5 H+ + 5 NADH + octanoyl-CoA | mitochondria | 4.2.1.74 | ACADM or ACADS | -
Fatty Acid Beta Oxidation (C18:3->C16:3), Mitochondrial | CoA + FAD + H2O + linolenoyl-CoA + NAD+ -> acetyl-CoA + FADH2 + H+ + NADH + 7,10,13-Hexadecatrienoyl Coenzyme A | mitochondria | - | ACADVL and HADHA and HADHB | 20195903, 20490924, 17143551
Fatty Acid Beta Oxidation (C16:3->C14:3), Mitochondrial | CoA + FAD + H2O + NAD+ + 7,10,13-Hexadecatrienoyl Coenzyme A -> acetyl-CoA + FADH2 + H+ + NADH + 5,8,11-Tetradecatrienoyl Coenzyme A | mitochondria | - | ACADVL and HADHA and HADHB | 20195903, 20490924, 17143551
Fatty Acid Beta Oxidation (C14:3->C12:3), Mitochondrial | CoA + FAD + H2O + NAD+ + 5,8,11-Tetradecatrienoyl Coenzyme A -> acetyl-CoA + FADH2 + H+ + NADH + 3,6,9-Dodecatrienoyl Coenzyme A | mitochondria | - | ACADVL and HADHA and HADHB | 20195903, 20490924, 17143551
Isomerization (C12:3), Mitochondrial | 3,6,9-Dodecatrienoyl Coenzyme A -> 2,6,9-Dodecatrienoyl Coenzyme A | mitochondria | - | ECI1 | 15351645
Fatty Acid Beta Oxidation (C12:3->C10:2), Mitochondrial | CoA + H2O + NAD+ + 2,6,9-Dodecatrienoyl Coenzyme A -> acetyl-CoA + H+ + NADH + 4,7-Decadienoyl Coenzyme A | mitochondria | - | ECHS1 and HADH and ACAA2 | 20195903, 20490924, 17143551
Fatty Acid Beta Oxidation (C10:2->C10:3), Mitochondrial | FAD + 4,7-Decadienoyl Coenzyme A -> FADH2 + 2,4,7-Decatrienoyl Coenzyme A | mitochondria | - | ACADM | 15337167
Fatty Acid Beta Oxidation (C10:3->C10:2), Mitochondrial | H+ + NADPH + 2,4,7-Decatrienoyl Coenzyme A -> NADP+ + 3,7-Decadienoyl Coenzyme A | mitochondria | - | DECR1 | 7818482
Isomerization (C10:2), Mitochondrial | 3,7-Decadienoyl Coenzyme A -> 2,7-Decadienoyl Coenzyme A | mitochondria | - | ECI1 | 15351645
Fatty Acid Beta Oxidation (C10:2->C8:1), Mitochondrial | CoA + H2O + NAD+ + 2,7-Decadienoyl Coenzyme A -> acetyl-CoA + H+ + NADH + 5-Octenoyl Coenzyme A | mitochondria | - | ECHS1 and HADH and ACAA2 | 20195903, 20490924, 17143551
Fatty Acid Beta Oxidation (C8:1->C6:1), Mitochondrial | CoA + FAD + H2O + NAD+ + 5-Octenoyl Coenzyme A -> acetyl-CoA + FADH2 + H+ + NADH + 3-Hexenoyl Coenzyme A | mitochondria | - | ACADM and ECHS1 and HADH and ACAA2 | 20195903, 20490924, 17143551
Isomerization (C6:1), Mitochondrial | 3-Hexenoyl Coenzyme A -> (2E)-hexenoyl-CoA | mitochondria | - | ECI1 | 15351645
Hydrolysis of 7, 10, 13-Hexadecatrienoylcoa to 7, 10, 13-Hexadecatrienoic Acid | H2O + 7,10,13-Hexadecatrienoyl Coenzyme A -> CoA + H+ + (Z,Z,Z)-7,10,13-Hexadecatrienoic Acid | mitochondria | 3.1.2.2 | ACOT7 or ACOT8 or ACOT13 or ACOT2 | 11755680 Closed in the default model.
Beta Oxidation Fatty Acid | 5 CoA + 4 FAD + 5 H2O + 5 NAD+ + oleoyl-CoA -> 5 acetyl-CoA + 4 FADH2 + 5 H+ + 5 NADH + octanoyl-CoA | mitochondria | 4.2.1.74 | ACADM or ACADS | -
Fatty-Acid- Coenzyme A Ligase | ATP + CoA + Phytanate <-> AMP + phytanoyl-CoA + PPi | cytosol | 6.2.1.3 | SLC27A2 | -
Fatty-Acid- Coenzyme A Ligase (Butanoate), Mitochondrial | ATP + CoA + butyrate -> AMP + butyryl-CoA + PPi | mitochondria | 6.2.1.2 | ACSM1 | 11470804, 3297476
Beta Oxidation of Long Chain Fatty Acid (Odd Chain) | 7 CoA + 7 FAD + 7 H2O + heptadecanoyl-CoA + 7 NAD+ -> 7 acetyl-CoA + 7 FADH2 + 7 H+ + 7 NADH + propanoyl-CoA | mitochondria | 1.3.99.3 | ACADM | 2565344
Beta Oxidation of Fatty Acid | 5 CoA + 3 FAD + 5 H2O + linoleoyl-CoA + 5 NAD+ -> 5 acetyl-CoA + 3 FADH2 + 5 H+ + 5 NADH + octanoyl-CoA | mitochondria | 4.2.1.74 | ACADM or ACADS | -
Beta Oxidation of Fatty Acid | (6Z,9Z)-octadecadienoyl-CoA + 5 CoA + 3 FAD + 5 H2O + 5 NAD+ -> 5 acetyl-CoA + 3 FADH2 + 5 H+ + 5 NADH + octanoyl-CoA | mitochondria | 4.2.1.74 | ACADM or ACADS | -
Beta Oxidation of Long Chain Fatty Acid | CoA + eicosanoyl-CoA + FAD + H2O + NAD+ -> acetyl-CoA + FADH2 + H+ + NADH + stearoyl-CoA | mitochondria | 4.2.1.74 | ACADM or ACADS | -
Beta Oxidation of Long Chain Fatty Acid | CoA + FAD + H2O + NAD+ + stearoyl-CoA -> acetyl-CoA + FADH2 + H+ + NADH + palmitoyl-CoA | mitochondria | 1.3.99.3 | ACADM or ACADS | 2565344, 3035565
Beta Oxidation of Long Chain Fatty Acid | 7 CoA + 7 FAD + 7 H2O + 7 NAD+ + palmitoyl-CoA -> 8 acetyl-CoA + 7 FADH2 + 7 H+ + 7 NADH | mitochondria | 1.3.99.3 | ACADM or ACADS | 2565344, 3035565
Beta Oxidation of Long Chain Fatty Acid | 4 CoA + 4 FAD + 4 H2O + 4 NAD+ + palmitoyl-CoA -> 4 acetyl-CoA + 4 FADH2 + 4 H+ + 4 NADH + octanoyl-CoA | mitochondria | 4.2.1.74 | ACADM or ACADS | -
Palmitoyl Coenzyme A:Oxygen 2-Oxidoreductase | palmitoyl-CoA + ubiquinone -> (2E)-hexadecenoyl-CoA + ubiquinol | mitochondria | 1.3.99.3 | ACADVL or ACOX3 or ACADL or ACADM or ACOX1 | 17603022, 1774065, 3597357, 6240978, 7876265 Closed in the default model.
Fatty Acid Beta Oxidation (C16->C14), Mitochondrial | CoA + FAD + H2O + NAD+ + palmitoyl-CoA -> acetyl-CoA + FADH2 + H+ + myristoyl-CoA + NADH | mitochondria | - | ACADVL and HADHA and HADHB | 20195903, 20490924, 17143551
Beta Oxidation of Long Chain Fatty Acid | 6 CoA + 6 FAD + 6 H2O + myristoyl-CoA + 6 NAD+ -> 7 acetyl-CoA + 6 FADH2 + 6 H+ + 6 NADH | mitochondria | 1.3.99.3 | ACADM or ACADS | 2565344
Trans-Tetradec-2-Enoyl Coenzyme A Reductase | myristoyl-CoA + NADP+ <-> (2E)-tetradecenoyl-CoA + H+ + NADPH | mitochondria | 1.3.1.38 | PECR or MECR | 12654921
Acyl-CoA Oxidase | myristoyl-CoA + ubiquinone -> (2E)-tetradecenoyl-CoA + ubiquinol | mitochondria | 1.3.3.6 | ACOX3 or ACOX1 | 17603022, 1774065, 3597357, 6240978, 7876265
Fatty Acid Beta Oxidation (C14->C12), Mitochondrial | CoA + FAD + H2O + myristoyl-CoA + NAD+ -> acetyl-CoA + FADH2 + H+ + lauroyl-CoA + NADH | mitochondria | - | ACADVL and HADHA and HADHB | 20195903, 20490924, 17143551
Trans-Dodec-2-Enoyl Coenzyme A Reductase | lauroyl-CoA + NADP+ <-> (2E)-dodecenoyl-CoA + H+ + NADPH | mitochondria | 1.3.1.38 | PECR or MECR | 12654921
Acyl-CoA Oxidase | lauroyl-CoA + ubiquinone -> (2E)-dodecenoyl-CoA + ubiquinol | mitochondria | 1.3.3.6 | ACOX3 or ACOX1 | 17603022, 1774065, 3597357, 6240978, 7876265
Fatty Acid Beta Oxidation (C12->C10), Mitochondrial | CoA + FAD + H2O + lauroyl-CoA + NAD+ -> acetyl-CoA + decanoyl-CoA + FADH2 + H+ + NADH | mitochondria | - | ACADM and ECHS1 and HADH and ACAA2 | 20195903, 20490924, 17143551
Trans-Dec-2-Enoyl Coenzyme A Reductase | decanoyl-CoA + NADP+ <-> (2E)-decenoyl-CoA + H+ + NADPH | mitochondria | 1.3.1.38 | PECR or MECR | 12654921
Fatty Acid Beta Oxidation (C10:1->C8), Mitochondrial | (2E)-decenoyl-CoA + CoA + H2O + NAD+ -> acetyl-CoA + H+ + NADH + octanoyl-CoA | mitochondria | - | ECHS1 and HADH and ACAA2 | 20195903, 20490924, 17143551
Acyl-CoA Oxidase | decanoyl-CoA + ubiquinone -> (2E)-decenoyl-CoA + ubiquinol | mitochondria | 1.3.3.6 | ACOX3 or ACOX1 | 17603022, 1774065, 3597357, 6240978, 7876265
Fatty Acid Beta Oxidation (C10->Ohc10), Mitochondrial | decanoyl-CoA + FAD + H2O -> (S)-hydroxydecanoyl-CoA + FADH2 | mitochondria | - | ACADM and ECHS1 | 1730577, 1912723, 7318031
Transport of (S)-3-Hydroxydecanoyl Coenzyme A from Mitochondria into the Cytosol | (S)-hydroxydecanoyl-CoA [mitochondria] <-> (S)-hydroxydecanoyl-CoA [cytosol] | several | - | DBI | 20511713, 11859412, 16908521, 8001684
Fatty Acid Beta Oxidation (C10->C8), Mitochondrial | CoA + decanoyl-CoA + FAD + H2O + NAD+ -> acetyl-CoA + FADH2 + H+ + NADH + octanoyl-CoA | mitochondria | - | ACADM and ECHS1 and HADH and ACAA2 | 20195903, 20490924, 17143551
Fatty Acid Beta Oxidation (C12->Ohc12), Mitochondrial | FAD + H2O + lauroyl-CoA -> (S)-3-hydroxydodecanoyl-CoA + FADH2 | mitochondria | - | ACADM and ECHS1 | 1730577
Transport of (S)-3-Hydroxydodecanoyl Coenzyme A from Mitochondria into the Cytosol | (S)-3-hydroxydodecanoyl-CoA [mitochondria] <-> (S)-3-hydroxydodecanoyl-CoA [cytosol] | several | - | DBI | 20511713, 11859412, 16908521, 8001684